One carbon pool by folate - Mycolicibacterium neoaurum VKM Ac-1815D
KEGG pathway mne00670
Organism: Mycolicibacterium neoaurum VKM Ac-1815D (Prokaryotes > Bacteria > Actinomycetota > Mycolicibacterium)
Projected from a reference pathway through KEGG orthologs, so not all of it need apply to this organism.
Class: Metabolism > Metabolism of cofactors and vitamins

Cysteine biosynthesis, homocysteine + serine => cysteine (module M00338, complete in this genome)
1. L-Serine + L-Homocysteine => L-Cystathionine. L-Serine + L-Homocysteine <=> L-Cystathionine + H2O (R01290, EC 4.2.1.22). Catalysed by cystathionine beta-synthase: D174_21570.
2. L-Cystathionine => L-Cysteine. L-Cystathionine + H2O <=> L-Cysteine + Ammonia + 2-Oxobutanoate (R01001, EC 4.4.1.1). Catalysed by cystathionine gamma-lyase: D174_10735.

Methionine degradation (module M00035, partly present)
1. L-Methionine => S-Adenosyl-L-methionine. Orthophosphate + Diphosphate + S-Adenosyl-L-methionine <=> ATP + L-Methionine + H2O (R00177, EC 2.5.1.6). Catalysed by S-adenosylmethionine synthetase: D174_12980.
2. S-Adenosyl-L-methionine => S-Adenosyl-L-homocysteine. Reaction R04858. No gene is listed for this step.
3. S-Adenosyl-L-homocysteine => L-Homocysteine. S-Adenosyl-L-homocysteine + H2O <=> Adenosine + L-Homocysteine (R00192, EC 3.13.2.1). Catalysed by adenosylhomocysteinase: D174_08490.
4. L-Serine + L-Homocysteine => L-Cystathionine. Reaction R01290 (D174_21570), as in step 1 of module M00338.

C1-unit interconversion, prokaryotes (module M00140, partly present)
1. Tetrahydrofolate <=> 5,10-Methylenetetrahydrofolate. 5,10-Methylenetetrahydrofolate + Glycine + H2O <=> Tetrahydrofolate + L-Serine (R00945, EC 2.1.2.1). Catalysed by glycine hydroxymethyltransferase: D174_21480.
2. 5,10-Methylenetetrahydrofolate <=> 5,10-Methenyltetrahydrofolate. 5,10-Methylenetetrahydrofolate + NADP+ <=> 5,10-Methenyltetrahydrofolate + NADPH (R01220, EC 1.5.1.5). Catalysed by methylenetetrahydrofolate dehydrogenase (NADP+) / methenyltetrahydrofolate cyclohydrolase: D174_07830.
3. 5,10-Methenyltetrahydrofolate <=> 10-Formyltetrahydrofolate. 5,10-Methenyltetrahydrofolate + H2O <=> 10-Formyltetrahydrofolate + H+ (R01655, EC 3.5.4.9). Catalysed by methylenetetrahydrofolate dehydrogenase (NADP+) / methenyltetrahydrofolate cyclohydrolase: D174_07830.
4. 10-Formyltetrahydrofolate <=> Tetrahydrofolate. Reaction R00943. No gene is listed for this step.

Further reactions
- Betaine aldehyde => Betaine. Betaine aldehyde + NAD+ + H2O <=> Betaine + NADH + 2 H+ (R02565, EC 1.2.1.8). Catalysed by betaine-aldehyde dehydrogenase: D174_03415, D174_07910.
- Betaine aldehyde => Betaine. Betaine aldehyde + NADP+ + H2O <=> Betaine + NADPH + 2 H+ (R02566, EC 1.2.1.8). Catalysed by betaine-aldehyde dehydrogenase: D174_03415, D174_07910.
- 5-Methyltetrahydrofolate <=> Tetrahydrofolate. 5-Methyltetrahydrofolate + L-Homocysteine <=> Tetrahydrofolate + L-Methionine (R00946, EC 2.1.1.13). Catalysed by 5-methyltetrahydrofolate--homocysteine methyltransferase: D174_14125.
- Tetrahydrofolate <=> 5,10-Methylenetetrahydrofolate. [Protein]-S8-aminomethyldihydrolipoyllysine + Tetrahydrofolate <=> Dihydrolipoylprotein + 5,10-Methylenetetrahydrofolate + Ammonia (R04125, EC 2.1.2.10). Catalysed by glycine cleavage system T protein (aminomethyltransferase): D174_18045.
- 5,10-Methylenetetrahydrofolate <=> Dihydrofolate. dUMP + 5,10-Methylenetetrahydrofolate <=> Dihydrofolate + dTMP (R02101, EC 2.1.1.45). Catalysed by thymidylate synthase: D174_11685.
- Dihydrofolate <=> Tetrahydrofolate. Tetrahydrofolate + NAD+ <=> Dihydrofolate + NADH + H+ (R00936, EC 1.5.1.3). Catalysed by dihydrofolate reductase: D174_11690.
- Dihydrofolate <=> Tetrahydrofolate. Tetrahydrofolate + NADP+ <=> Dihydrofolate + NADPH + H+ (R00939, EC 1.5.1.3). Catalysed by dihydrofolate reductase: D174_11690.
- 5,10-Methenyltetrahydrofolate => Folinic acid. Folinic acid <=> 5,10-Methenyltetrahydrofolate + H2O (R02300, EC 2.1.2.10). Catalysed by glycine cleavage system T protein (aminomethyltransferase): D174_18045.
- Folinic acid => 5,10-Methenyltetrahydrofolate. ATP + Folinic acid + H+ <=> ADP + Orthophosphate + 5,10-Methenyltetrahydrofolate (R02301, EC 6.3.3.2). Catalysed by 5-formyltetrahydrofolate cyclo-ligase: D174_22365.
- 5,10-Methenyltetrahydrofolate => Tetrahydrofolate. 5'-Phosphoribosylglycinamide + 5,10-Methenyltetrahydrofolate + H2O <=> 5'-Phosphoribosyl-N-formylglycinamide + Tetrahydrofolate (R04326, EC 2.1.2.2). Catalysed by phosphoribosylglycinamide formyltransferase 1: D174_22480.
- 10-Formyltetrahydrofolate => Tetrahydrofolate. 10-Formyltetrahydrofolate + H2O <=> Formate + Tetrahydrofolate (R00944, EC 3.5.1.10). Catalysed by formyltetrahydrofolate deformylase: D174_14425.
- 10-Formyltetrahydrofolate <=> Tetrahydrofolate. 10-Formyltetrahydrofolate + 5'-Phosphoribosylglycinamide <=> Tetrahydrofolate + 5'-Phosphoribosyl-N-formylglycinamide (R04325, EC 2.1.2.2). Catalysed by phosphoribosylglycinamide formyltransferase 1: D174_22480.
- 10-Formyltetrahydrofolate <=> Tetrahydrofolate. 10-Formyltetrahydrofolate + 1-(5'-Phosphoribosyl)-5-amino-4-imidazolecarboxamide <=> Tetrahydrofolate + 1-(5'-Phosphoribosyl)-5-formamido-4-imidazolecarboxamide (R04560, EC 2.1.2.3). Catalysed by phosphoribosylaminoimidazolecarboxamide formyltransferase / IMP cyclohydrolase: purH (D174_22475).
- Folate => Tetrahydrofolate. Tetrahydrofolate + 2 NAD+ <=> Folate + 2 NADH + 2 H+ (R00937, EC 1.5.1.3). Catalysed by dihydrofolate reductase: D174_11690.
- Folate => Tetrahydrofolate. Tetrahydrofolate + 2 NADP+ <=> Folate + 2 NADPH + 2 H+ (R00940, EC 1.5.1.3). Catalysed by dihydrofolate reductase: D174_11690.
- Folate <=> Dihydrofolate. Dihydrofolate + NAD+ <=> Folate + NADH + H+ (R02235, EC 1.5.1.3). Catalysed by dihydrofolate reductase: D174_11690.
- Folate <=> Dihydrofolate. Dihydrofolate + NADP+ <=> Folate + NADPH + H+ (R02236, EC 1.5.1.3). Catalysed by dihydrofolate reductase: D174_11690.

Other genes on the map
- D174_15815: glycine dehydrogenase [K00281; EC 1.4.4.2]
- D174_05270: dihydrolipoyl dehydrogenase [K00382; EC 1.8.1.4]
- D174_15840: glycine cleavage system protein H [K02437]

Modules complete in this genome
- Cysteine biosynthesis, homocysteine + serine => cysteine (M00338)
- Glycine cleavage system (M00621)
